One subsystem of Leaf272 (apachecolab/GEM-Generation-Pipeline), a genome-scale metabolic model of an organism or community that the file does not name: 4 reactions and 8 genes.

1. Catalase, EC 1.11.1.21, 1.11.1.6
   2 Hydrogen peroxide → 2 H_2O + O_2  (cytosol)
   Genes: WP_056574637.1 or WP_156364845.1
   Rhea 20309, 20310; KEGG R00009; MetaNetX MNXR96455

2. Catalase  periplasm
   2 Hydrogen peroxide → 2 H_2O + O_2  (periplasm)
   Genes: WP_056574637.1
   KEGG R00009; MetaNetX MNXR96455

3. Superoxide dismutase, EC 1.15.1.1
   2 H+ + 2 Superoxide anion → Hydrogen peroxide + O_2  (cytosol)
   Genes: WP_055968361.1
   Rhea 20696, 20697; KEGG R00275; MetaNetX MNXR191196

4. Hydrogen peroxide reductase (thioredoxin), EC 1.11.1.15, 1.11.1.16
   Hydrogen peroxide + Reduced thioredoxin → 2 H_2O + Oxidized thioredoxin  (cytosol)
   Genes: WP_056572863.1 or WP_056572898.1 or WP_056577090.1 or WP_082480454.1 or (WP_055968717.1 and WP_056577090.1) or (WP_055968717.1 and WP_082480454.1)
   MetaNetX MNXR146538

Genes: WP_056574637.1, WP_156364845.1, WP_055968361.1, WP_056572863.1, WP_056572898.1, WP_056577090.1, WP_082480454.1, WP_055968717.1

Subsystem: ROS detoxification